One subsystem of 2702.269 (emmamglass/bacterialvaginosis_interactions), a genome-scale metabolic model of Gardnerella vaginalis: 11 reactions and 11 genes.
The model file names no subsystems; reactions are grouped by the subsystem or pathway that their identifiers have in BiGG, VMH, KEGG or MetaCyc, so a group may be only a fragment of its pathway.
Identifiers like gvg:HMPREF0421_20315 are KEGG genes, often of other species, which seem to stand in for this genome's matching genes.

- NAD + L-Homoserine ⇌ NADH + L-Aspartate4-semialdehyde + H+ in the cytosol. Homoserine Dehydrogenase (EC 1.1.1.3), encoded by gvg:HMPREF0421_20315.
- NADP + L-Homoserine ⇌ NADPH + H+ + L-Aspartate4-semialdehyde in the cytosol. Homoserine Dehydrogenase (EC 1.1.1.3), encoded by gvg:HMPREF0421_20315.
- 4-Phospho-L-aspartate + NADPH + H+ ⇌ NADP + Phosphate + L-Aspartate4-semialdehyde in the cytosol. Aspartate-Semialdehyde Dehydrogenase (EC 1.2.1.11), encoded by kci:CKCE_0405 or gvg:HMPREF0421_20040.
- ATP + L-Homoserine → O-Phospho-L-homoserine + ADP + H+ in the cytosol. ATP:L-homoserine O-phosphotransferase (EC 2.7.1.39), encoded by gvg:HMPREF0421_20316 or gvg:HMPREF0421_20507.
- H2O + O-Phospho-L-homoserine → L-Threonine + Phosphate in the cytosol. O-Phospho-L-homoserine phospho-lyase (adding water) (EC 4.2.3.1, 4.2.99.2), encoded by gvg:HMPREF0421_20865.
- L-Aspartate + ATP ⇌ ADP + 4-Phospho-L-aspartate in the cytosol. Aspartate Kinase (EC 2.7.2.4), encoded by blo:BL0493 or gvg:HMPREF0421_20042.
- Creatine + H2O → Urea + Sarcosine in the cytosol. Creatine amidinohydrolase (EC 3.5.3.3), encoded by bph:Bphy_6284.
- phosphoserine + H2O → Phosphate + L-Serine in the cytosol. L-O-Phosphoserine phosphohydrolase (EC 3.1.3.3), encoded by gvg:HMPREF0421_20795.
- L-Serine → NH3 + Pyruvate in the cytosol. L-Serine Ammonia-Lyase (EC 4.2.1.13, 4.3.1.17, 4.3.1.19), encoded by gvg:HMPREF0421_20456.
- L-Serine + Tetrahydrofolate ⇌ H2O + Glycine + 5-10-Methylenetetrahydrofolate in the cytosol. Threonine Aldolase (EC 2.1.2.1), no gene assigned.
- L-Serine + Indoleglycerol phosphate ⇌ L-Tryptophan + H2O + Glyceraldehyde3-phosphate in the cytosol. L-Serine Hydro-Lyase [Adding 1-C-(Indol-3-Yl)Glycerol 3-Phosphate; L-Tryptophan And Glyceraldehyde-3-Phosphate-Forming] (EC 4.2.1.20), no gene assigned.

Genes: gvg:HMPREF0421_20315, gvg:HMPREF0421_20456, kci:CKCE_0405, gvg:HMPREF0421_20040, gvg:HMPREF0421_20316, gvg:HMPREF0421_20507, blo:BL0493, gvg:HMPREF0421_20042, bph:Bphy_6284, gvg:HMPREF0421_20795, gvg:HMPREF0421_20865

Subsystem: Glycine, serine and threonine metabolism